GCA_000020225.1 (dienerlab/2026_strain_course): polyhydroxybutanoate biosynthesis
Organism: an organism or community that the file does not name
9 reactions and 1 gene.

1. (3R)-3-Hydroxyacyl-CoA:NADP+ oxidoreductase (rxn06038_c0), EC 1.1.1.36
   NADP + (R)-3-Hydroxyacyl-CoA <-> H+ + NADPH + 3-Oxoacyl-CoA  (cytosol)
   Genes: CP001071_1_997

2. 3_Hydroxybutyryl_CoA_reductase (rxn11381_c0), EC 1.1.1.36
   NAD + M_3_Hydroxybutyryl_CoA <-> 2 H+ + NADH + Acetoacetyl-CoA  (cytosol)
   Genes: CP001071_1_997

3. (R)-3-Hydroxybutanoyl-CoA:NADP+ oxidoreductase (rxn01453_c0), EC 1.1.1.36
   H+ + NADPH + Acetoacetyl-CoA -> NADP + (R)-3-Hydroxybutanoyl-CoA  (cytosol)
   Genes: CP001071_1_997

4. (S)-3-Hydroxybutanoyl-CoA:NADP+ oxidoreductase (rxn03861_c0), EC 1.1.1.36
   2 H+ + NADPH + Acetoacetyl-CoA -> NADP + 3-Hydroxybutanoyl-CoA  (cytosol)
   Genes: CP001071_1_997

5. (3R)-3-Hydroxyacyl-CoA:NADP+ oxidoreductase (rxn12767_c0), EC 1.1.1.36
   H+ + NADPH + 3-Oxodecanoyl-CoA <-> NADP + (R)-Hydroxydecanoyl-CoA  (cytosol)
   Genes: CP001071_1_997

6. (R)-Hydroxyacyl-CoA:NADP oxidoreductase (rxn12768_c0), EC 1.1.1.36
   H+ + NADPH + 3-Oxododecanoyl-CoA <-> NADP + (R)-3-Hydroxydodecanoyl-CoA  (cytosol)
   Genes: CP001071_1_997

7. (3R)-3-Hydroxyacyl-CoA:NADP+ oxidoreductase (rxn12769_c0), EC 1.1.1.36
   H+ + NADPH + 3-Oxotetradecanoyl-CoA <-> NADP + (R)-3-hydroxytetradecanoyl-coa  (cytosol)
   Genes: CP001071_1_997

8. (3R)-3-Hydroxyacyl-CoA:NADP+ oxidoreductase (rxn12770_c0), EC 1.1.1.36
   H+ + NADPH + 3-Oxohexanoyl-CoA <-> NADP + (R)-Hydroxyhexanoyl-CoA  (cytosol)
   Genes: CP001071_1_997

9. (3R)-3-Hydroxyacyl-CoA:NADP+ oxidoreductase (rxn12771_c0), EC 1.1.1.36
   H+ + NADPH + 3-Oxooctanoyl-CoA <-> NADP + (R)-Hydroxyoctanoyl-CoA  (cytosol)
   Genes: CP001071_1_997